Vitamin B2 metabolism in Ligilactobacillus salivarius
Subsystem of Ligilactobacillus_salivarius_MAG_01_testmultiplegenomes (TheMEMOLab/SalmonMicrobialGenomeAtlas_SMGA), a genome-scale metabolic model of Ligilactobacillus salivarius. It holds 3 reactions and 4 genes.

reaction | equation | compartment | EC | gene rule | PMID
GTPDPK: GTP diphosphokinase | ATP + GTP → AMP + Guanosine 3-diphosphate 5-triphosphate + H+ | cytosol | 2.7.6.5 | (Ligilactobacillus_salivarius_MAG_01__testmultiplegenomes.RAST.CDS.1696 or Ligilactobacillus_salivarius_MAG_01__testmultiplegenomes.RAST.CDS.562) or Ligilactobacillus_salivarius_MAG_01__testmultiplegenomes.RAST.CDS.1692 | -
RBFK: Riboflavin Kinase | ATP + Riboflavin → ADP + FMN + H+ | cytosol | 2.7.1.26 | Ligilactobacillus_salivarius_MAG_01__testmultiplegenomes.RAST.CDS.1444 | -
FMNAT: FMN Adenylyltransferase | ATP + FMN + H+ → FAD + Diphosphate | cytosol | 2.7.7.2 | Ligilactobacillus_salivarius_MAG_01__testmultiplegenomes.RAST.CDS.1444 | -

Genes: Ligilactobacillus_salivarius_MAG_01__testmultiplegenomes.RAST.CDS.1444, Ligilactobacillus_salivarius_MAG_01__testmultiplegenomes.RAST.CDS.1696, Ligilactobacillus_salivarius_MAG_01__testmultiplegenomes.RAST.CDS.562, Ligilactobacillus_salivarius_MAG_01__testmultiplegenomes.RAST.CDS.1692